One subsystem of Male whole body metabolic reconstruction, Harvey. (Digital-Metabolic-Twin-Centre/gpuGEM), a genome-scale metabolic model of Homo sapiens: 47122 reactions and 439 genes (part 197 of 230).
The model file names no subsystems; reactions are grouped by the subsystem or pathway that their identifiers have in BiGG, VMH, KEGG or MetaCyc, so a group may be only a fragment of its pathway.

reaction | equation | compartment | EC | gene rule | PMID
Muscle_GDA1tn | Muscle_gd1a_hs [cytosol] ⇌ Muscle_gda1_hs [nucleus] | several | - | - | -
Muscle_HMR_0167 | Muscle_caproic [extracellular space] ⇌ Muscle_caproic [cytosol] | several | - | SLC27A6 or FABP3 or SLC27A1 or CD36 or SLC27A3 or FABP2 or FABP1 or FABP7 or FABP5 or SLC27A4 or FABP6 or FABP4 or FABP12 or FABP9 | -
Muscle_HMR_0182 | Muscle_dcacoa [cytosol] ⇌ Muscle_dcacoa [mitochondrion] | several | - | - | -
Muscle_HMR_0770 | Muscle_gluside_hs [cytosol] ⇌ Muscle_gluside_hs [extracellular space] | several | - | GLTP | -
Muscle_HMR_1630 | Muscle_cholcoar [cytosol] ⇌ Muscle_cholcoar [mitochondrion] | several | - | CYP8B1 | -
Muscle_HMR_3106 | Muscle_accoa [cytosol] ⇌ Muscle_accoa [compartment x] | several | - | - | -
Muscle_HMR_3953 | Muscle_6pgc [cytosol] ⇌ Muscle_6pgc [endoplasmic reticulum] | several | - | - | -
Muscle_HMR_7198 | Muscle_Ser_Gly_Ala_X_Gly [compartment l] ⇌ Muscle_Ser_Gly_Ala_X_Gly [endoplasmic reticulum] | several | - | - | -
Muscle_HMR_7949 | Muscle_chsterols [cytosol] ⇌ Muscle_chsterols [endoplasmic reticulum] | several | - | - | -
Muscle_HMR_9191 | Muscle_ser_D [extracellular space] → Muscle_ser_D [cytosol] | several | - | SLC7A10 or SLC3A2 | -
Muscle_HMR_9627 | Muscle_galgluside_hs [endoplasmic reticulum] ⇌ Muscle_galgluside_hs [cytosol] | several | - | - | -
Muscle_GALGLUSIDEtg | Muscle_galgluside_hs [cytosol] ⇌ Muscle_galgluside_hs [Golgi apparatus] | several | - | - | -
Muscle_GALGLUSIDEtl | Muscle_galgluside_hs [cytosol] ⇌ Muscle_galgluside_hs [compartment l] | several | - | - | -
Muscle_HMR_9680 | Muscle_oaa [compartment x] ⇌ Muscle_oaa [cytosol] | several | - | - | -
Muscle_DCMPtm | Muscle_dcmp [mitochondrion] ⇌ Muscle_dcmp [cytosol] | several | - | - | -
Muscle_DCMPtr | Muscle_dcmp [extracellular space] ⇌ Muscle_dcmp [cytosol] | several | - | - | -
Muscle_EX_h2o2(e)_[bc] | Muscle_h2o2 [extracellular space] ⇌ h2o2 [bc] | several | - | - | -
Muscle_EX_CE5797(e)_[bc] | Muscle_CE5797 [extracellular space] ⇌ CE5797 [bc] | several | - | - | -
Prostate_EX_CE5797(e)_[bc] | Prostate_CE5797 [extracellular space] ⇌ CE5797 [bc] | several | - | - | -
Bcells_EX_CE5797(e)_[bc] | Bcells_CE5797 [extracellular space] ⇌ CE5797 [bc] | several | - | - | -
Platelet_EX_CE5797(e)_[bc] | Platelet_CE5797 [extracellular space] ⇌ CE5797 [bc] | several | - | - | -
Agland_EX_CE5797(e)_[bc] | Agland_CE5797 [extracellular space] ⇌ CE5797 [bc] | several | - | - | -
Monocyte_EX_CE5797(e)_[bc] | Monocyte_CE5797 [extracellular space] ⇌ CE5797 [bc] | several | - | - | -
Kidney_EX_CE5797(e)_[bc] | CE5797 [bc] → Kidney_CE5797 [extracellular space] | several | - | - | -
Kidney_EX_CE5797(e)_[bcK] | Kidney_CE5797 [extracellular space] → Kidney_CE5797 [bcK] | several | - | - | -
Kidney_EX_CE5797[bcK]_[bc] | Kidney_CE5797 [bcK] → CE5797 [bc] | several | - | - | -
Muscle_EX_CE5798(e)_[bc] | Muscle_CE5798 [extracellular space] ⇌ CE5798 [bc] | several | - | - | -
Prostate_EX_CE5798(e)_[bc] | Prostate_CE5798 [extracellular space] ⇌ CE5798 [bc] | several | - | - | -
Bcells_EX_CE5798(e)_[bc] | Bcells_CE5798 [extracellular space] ⇌ CE5798 [bc] | several | - | - | -
Platelet_EX_CE5798(e)_[bc] | Platelet_CE5798 [extracellular space] ⇌ CE5798 [bc] | several | - | - | -
Agland_EX_CE5798(e)_[bc] | Agland_CE5798 [extracellular space] ⇌ CE5798 [bc] | several | - | - | -
Monocyte_EX_CE5798(e)_[bc] | Monocyte_CE5798 [extracellular space] ⇌ CE5798 [bc] | several | - | - | -
Kidney_EX_CE5798(e)_[bc] | CE5798 [bc] → Kidney_CE5798 [extracellular space] | several | - | - | -
Kidney_EX_CE5798(e)_[bcK] | Kidney_CE5798 [extracellular space] → Kidney_CE5798 [bcK] | several | - | - | -
Kidney_EX_CE5798[bcK]_[bc] | Kidney_CE5798 [bcK] → CE5798 [bc] | several | - | - | -
Muscle_EX_crtn(e)_[bc] | Muscle_crtn [extracellular space] ⇌ crtn [bc] | several | - | - | -
Kidney_EX_crtn(e)_[bc] | crtn [bc] → Kidney_crtn [extracellular space] | several | - | - | -
Kidney_EX_crtn(e)_[u] | Kidney_crtn [extracellular space] → crtn [compartment u] | several | - | - | -
Kidney_EX_crtn(e)_[bcK] | Kidney_crtn [extracellular space] → Kidney_crtn [bcK] | several | - | - | -
Kidney_EX_crtn[bcK]_[bc] | Kidney_crtn [bcK] → crtn [bc] | several | - | - | -
BBB_CRTN[CSF]upt | crtn [bc] → crtn [csf] | several | - | - | -
BBB_CRTN[CSF]exp | crtn [csf] → crtn [bc] | several | - | - | -
Muscle_EX_L2aadp(e)_[bc] | Muscle_L2aadp [extracellular space] ⇌ L2aadp [bc] | several | - | - | -
Kidney_EX_L2aadp(e)_[bc] | L2aadp [bc] → Kidney_L2aadp [extracellular space] | several | - | - | -
Kidney_L2AADPtr | Kidney_L2aadp [extracellular space] ⇌ Kidney_L2aadp [cytosol] | several | - | - | -
Kidney_EX_L2aadp(e)_[u] | Kidney_L2aadp [extracellular space] → L2aadp [compartment u] | several | - | - | -
Kidney_EX_L2aadp(e)_[bcK] | Kidney_L2aadp [extracellular space] → Kidney_L2aadp [bcK] | several | - | - | -
Kidney_EX_L2aadp[bcK]_[bc] | Kidney_L2aadp [bcK] → L2aadp [bc] | several | - | - | -
Muscle_EX_co2(e)_[bc] | Muscle_co2 [extracellular space] → RBC_co2 [bc] | several | - | - | -
Muscle_EX_xan(e)_[bc] | Muscle_xan [extracellular space] ⇌ xan [bc] | several | - | - | -
Kidney_EX_xan(e)_[bc] | xan [bc] → Kidney_xan [extracellular space] | several | - | - | -
Kidney_EX_xan(e)_[u] | Kidney_xan [extracellular space] → xan [compartment u] | several | - | - | -
Kidney_EX_xan(e)_[bcK] | Kidney_xan [extracellular space] → Kidney_xan [bcK] | several | - | - | -
Kidney_EX_xan[bcK]_[bc] | Kidney_xan [bcK] → xan [bc] | several | - | - | -
BBB_XAN[CSF]upt | xan [bc] → xan [csf] | several | - | - | -
Brain_EX_xan(e)_[csf] | Brain_xan [extracellular space] ⇌ xan [csf] | several | - | - | -
Scord_EX_xan(e)_[csf] | Scord_xan [extracellular space] ⇌ xan [csf] | several | - | - | -
BBB_XAN[CSF]exp | xan [csf] → xan [bc] | several | - | - | -
Skin_EX_xan(e)_[bc] | Skin_xan [extracellular space] ⇌ xan [bc] | several | - | - | -
Stomach_EX_xan(e)_[bc] | Stomach_xan [extracellular space] ⇌ xan [bc] | several | - | - | -
Skin_10FTHFtm | Skin_10fthf [cytosol] ⇌ Skin_10fthf [mitochondrion] | several | - | - | -
Skin_24_25DHVITD3tm | Skin_2425dhvitd3 [mitochondrion] → Skin_2425dhvitd3 [cytosol] | several | - | - | -
Skin_24_25DHVITD3t | Skin_2425dhvitd3 [cytosol] → Skin_2425dhvitd3 [extracellular space] | several | - | - | -
Skin_25HVITD3tin_m | Skin_25hvitd3 [cytosol] → Skin_25hvitd3 [mitochondrion] | several | - | - | -
Skin_34DHOXPEGt | Skin_34dhoxpeg [cytosol] ⇌ Skin_34dhoxpeg [extracellular space] | several | - | - | -
Skin_3MLDAt | Skin_3mlda [cytosol] ⇌ Skin_3mlda [extracellular space] | several | - | - | -
Skin_4ABUTtm | Skin_4abut [cytosol] ⇌ Skin_4abut [mitochondrion] | several | - | - | -
Skin_5AOPtm | Skin_5aop [cytosol] ⇌ Skin_5aop [mitochondrion] | several | - | - | -
Skin_7DHCHSTEROLtr | Skin_7dhchsterol [endoplasmic reticulum] ⇌ Skin_7dhchsterol [cytosol] | several | - | - | -
Skin_7DHCHSTEROLtd | Skin_7dhchsterol [cytosol] ⇌ Skin_7dhchsterol [extracellular space] | several | - | - | -
Skin_ACGALtly | Skin_acgal [compartment l] → Skin_acgal [cytosol] | several | - | - | -
Skin_ACGALtr | Skin_acgal [cytosol] → Skin_acgal [extracellular space] | several | - | - | -
Skin_ACGAMtly | Skin_acgam [compartment l] → Skin_acgam [cytosol] | several | - | - | -
Skin_ADNt | Skin_adn [extracellular space] ⇌ Skin_adn [cytosol] | several | - | SLC29A2 or SLC29A1 | -
Skin_ADNtm | Skin_adn [cytosol] ⇌ Skin_adn [mitochondrion] | several | - | SLC29A1 | -
Skin_ADRNCOAtx | Skin_adrncoa [cytosol] ⇌ Skin_adrncoa [compartment x] | several | - | - | -
Skin_AMETt2m | Skin_amet [cytosol] + Skin_ahcys [mitochondrion] ⇌ Skin_ahcys [cytosol] + Skin_amet [mitochondrion] | several | - | SLC25A26 or SLC25A26 or SLC25A26 | -
Skin_ANDRSTRNtr | Skin_andrstrn [endoplasmic reticulum] ⇌ Skin_andrstrn [cytosol] | several | - | - | -
Skin_ARACHCOAtx | Skin_arachcoa [cytosol] ⇌ Skin_arachcoa [compartment x] | several | - | - | -
Skin_ARACHt | Skin_arach [extracellular space] ⇌ Skin_arach [cytosol] | several | - | - | -
Skin_BALAtmr | Skin_ala_B [cytosol] ⇌ Skin_ala_B [mitochondrion] | several | - | - | -
Skin_BILGLCURtr | Skin_bilglcur [cytosol] ⇌ Skin_bilglcur [endoplasmic reticulum] | several | - | - | -
Skin_BILIRUBtr | Skin_bilirub [cytosol] ⇌ Skin_bilirub [endoplasmic reticulum] | several | - | - | -
Skin_CERT2rt | Skin_gluside_hs [cytosol] ⇌ Skin_gluside_hs [endoplasmic reticulum] | several | - | CERT1 | -
Skin_CHSTEROLt1 | Skin_chsterol [compartment l] ⇌ Skin_chsterol [mitochondrion] | several | - | STARD3 | -
Skin_CHSTEROLt2 | Skin_chsterol [endoplasmic reticulum] ⇌ Skin_chsterol [mitochondrion] | several | - | - | -
Skin_CLPNDCOAtx | Skin_clpndcoa [cytosol] ⇌ Skin_clpndcoa [compartment x] | several | - | - | -
Skin_CMPACNAtg | Skin_cmp [Golgi apparatus] + Skin_cmpacna [cytosol] ⇌ Skin_cmp [cytosol] + Skin_cmpacna [Golgi apparatus] | several | - | SLC35A1 | -
Skin_COt | Skin_co [cytosol] ⇌ Skin_co [extracellular space] | several | - | - | -
Skin_CSPG_Dtly | Skin_cspg_d [extracellular space] → Skin_cspg_d [compartment l] | several | - | - | -
Skin_CSPG_Et | Skin_cspg_e [Golgi apparatus] → Skin_cspg_e [extracellular space] | several | - | - | -
Skin_DAGt | Skin_dag_hs [extracellular space] ⇌ Skin_dag_hs [cytosol] | several | - | - | -
Skin_DATPtn | Skin_datp [cytosol] ⇌ Skin_datp [nucleus] | several | - | - | -
Skin_DCSPTN1COAtx | Skin_dcsptn1coa [cytosol] ⇌ Skin_dcsptn1coa [compartment x] | several | - | - | -
Skin_DCSPTN1CRNt | Skin_dcsptn1crn [cytosol] ⇌ Skin_dcsptn1crn [mitochondrion] | several | - | SLC25A20 | -
Skin_DCTPtn | Skin_dctp [cytosol] ⇌ Skin_dctp [nucleus] | several | - | - | -
Skin_DECDPtm | Skin_decdp [cytosol] ⇌ Skin_decdp [mitochondrion] | several | - | - | -
Skin_DGTPtn | Skin_dgtp [cytosol] ⇌ Skin_dgtp [nucleus] | several | - | - | -
Skin_DNDPt37m | Skin_dtdp [mitochondrion] + Skin_dutp [cytosol] → Skin_dtdp [cytosol] + Skin_dutp [mitochondrion] | several | - | SLC25A19 | -
Skin_DNDPt5m | Skin_datp [cytosol] + Skin_dtdp [mitochondrion] → Skin_datp [mitochondrion] + Skin_dtdp [cytosol] | several | - | SLC25A19 | -
Skin_DOLGLCP_Lter | 0.1 Skin_dolglcp_L [cytosol] → 0.1 Skin_dolglcp_L [endoplasmic reticulum] | several | - | - | -
Skin_DOLICHOL_Lter | 0.1 Skin_dolichol_L [endoplasmic reticulum] ⇌ 0.1 Skin_dolichol_L [cytosol] | several | - | - | -
Skin_DTTPtn | Skin_dttp [cytosol] ⇌ Skin_dttp [nucleus] | several | - | - | -
Skin_ESTRADIOLt | Skin_estradiol [extracellular space] ⇌ Skin_estradiol [cytosol] | several | - | - | -
Skin_ESTRIOLtr | Skin_estriol [endoplasmic reticulum] ⇌ Skin_estriol [cytosol] | several | - | - | -
Skin_ESTRONEtr | Skin_estrone [endoplasmic reticulum] ⇌ Skin_estrone [cytosol] | several | - | - | -
Skin_FADH2tru | Skin_fadh2 [cytosol] → Skin_fadh2 [endoplasmic reticulum] | several | - | - | -
Skin_FADH2tx | Skin_fadh2 [cytosol] ⇌ Skin_fadh2 [compartment x] | several | - | - | -
Skin_FADtru | Skin_fad [endoplasmic reticulum] → Skin_fad [cytosol] | several | - | - | -
Skin_FADtx | Skin_fad [cytosol] ⇌ Skin_fad [compartment x] | several | - | - | -
Skin_FE2t | Skin_fe2 [extracellular space] → Skin_fe2 [cytosol] | several | - | - | -
Skin_HMR_5420 | Skin_fe2 [cytosol] → Skin_fe2 [mitochondrion] | several | - | SLC25A37 or SLC25A28 | -
Skin_FORtr | Skin_for [cytosol] ⇌ Skin_for [endoplasmic reticulum] | several | - | - | -
Skin_FRDPtr | Skin_frdp [compartment x] ⇌ Skin_frdp [endoplasmic reticulum] | several | - | - | -
Skin_FRDPtcr | Skin_frdp [cytosol] ⇌ Skin_frdp [endoplasmic reticulum] | several | - | - | -
Skin_FUCACNGALACGLCGALGLUSIDEte | Skin_fucacngalacglcgalgluside_hs [extracellular space] ⇌ Skin_fucacngalacglcgalgluside_hs [cytosol] | several | - | - | -
Skin_FUCACNGALACGLCGALGLUSIDEtg | Skin_fucacngalacglcgalgluside_hs [Golgi apparatus] ⇌ Skin_fucacngalacglcgalgluside_hs [cytosol] | several | - | - | -
Skin_FUCGALFUCGALACGLCGALGLUSIDEte | Skin_fucgalfucgalacglcgalgluside_hs [extracellular space] ⇌ Skin_fucgalfucgalacglcgalgluside_hs [cytosol] | several | - | - | -
Skin_GALGALFUCFUCGALACGLCGALACGLCGAL14ACGLCGALGLUSIDEte | Skin_galgalfucfucgalacglcgalacglcgal14acglcgalgluside_hs [extracellular space] ⇌ Skin_galgalfucfucgalacglcgalacglcgal14acglcgalgluside_hs [cytosol] | several | - | - | -
Skin_GALGALFUCFUCGALACGLCGALACGLCGAL14ACGLCGALGLUSIDEtg | Skin_galgalfucfucgalacglcgalacglcgal14acglcgalgluside_hs [Golgi apparatus] ⇌ Skin_galgalfucfucgalacglcgalacglcgal14acglcgalgluside_hs [cytosol] | several | - | - | -
Skin_GALSIDEtg | Skin_galside_hs [cytosol] ⇌ Skin_galside_hs [Golgi apparatus] | several | - | - | -
Skin_GALSIDEtl | Skin_galside_hs [cytosol] ⇌ Skin_galside_hs [compartment l] | several | - | - | -
Skin_GALtly | Skin_gal [compartment l] → Skin_gal [cytosol] | several | - | - | -
Skin_GGLUCT | Skin_gluala [extracellular space] → Skin_ala_L [cytosol] + Skin_5oxpro [cytosol] | several | - | GGCT | -
Skin_GLCtly | Skin_glc_D [compartment l] → Skin_glc_D [cytosol] | several | - | - | -
Skin_GQ1BALPHAte | Skin_gq1balpha_hs [cytosol] ⇌ Skin_gq1balpha_hs [extracellular space] | several | - | - | -
Skin_GSNt | Skin_gsn [extracellular space] ⇌ Skin_gsn [cytosol] | several | - | SLC29A2 or SLC29A1 | -
Skin_GTHRDtr | Skin_gthrd [cytosol] ⇌ Skin_gthrd [endoplasmic reticulum] | several | - | - | -
Skin_H2O2tm | Skin_h2o2 [cytosol] → Skin_h2o2 [mitochondrion] | several | - | - | -
Skin_HMGCOAtm | Skin_hmgcoa [cytosol] ⇌ Skin_hmgcoa [mitochondrion] | several | - | - | -
Skin_HMGCOAtx | Skin_hmgcoa [cytosol] ⇌ Skin_hmgcoa [compartment x] | several | - | - | -
Skin_HSAT1ly | Skin_accoa [cytosol] + Skin_hs_deg2 [compartment l] → Skin_coa [cytosol] + Skin_h [compartment l] + Skin_hs_deg3 [compartment l] | several | - | - | -
Skin_COAtm | Skin_coa [cytosol] ⇌ Skin_coa [mitochondrion] | several | - | SLC25A16 | -
Skin_COAtp | Skin_coa [cytosol] ⇌ Skin_coa [compartment x] | several | - | - | -
Skin_COAtr | Skin_coa [cytosol] ⇌ Skin_coa [endoplasmic reticulum] | several | - | - | -
Skin_HSAT2ly | Skin_accoa [cytosol] + Skin_hs_deg7 [compartment l] → Skin_coa [cytosol] + Skin_h [compartment l] + Skin_hs_deg8 [compartment l] | several | - | - | -
Skin_HSAT3ly | Skin_accoa [cytosol] + Skin_hs_deg13 [compartment l] → Skin_coa [cytosol] + Skin_h [compartment l] + Skin_hs_deg14 [compartment l] | several | - | - | -
Skin_HSAT4ly | Skin_accoa [cytosol] + Skin_hs_deg19 [compartment l] → Skin_coa [cytosol] + Skin_h [compartment l] + Skin_hs_deg20 [compartment l] | several | - | - | -
Skin_HSPGt | Skin_hspg [Golgi apparatus] → Skin_hspg [extracellular space] | several | - | - | -
Skin_HSPGtly | Skin_hspg [extracellular space] → Skin_hspg [compartment l] | several | - | - | -
Skin_IPDPtx | Skin_ipdp [compartment x] ⇌ Skin_ipdp [cytosol] | several | - | - | -
Skin_KSII_CORE2t | Skin_ksii_core2 [Golgi apparatus] → Skin_ksii_core2 [extracellular space] | several | - | - | -
Skin_LNLNCGCRNt | Skin_lnlncgcrn [cytosol] ⇌ Skin_lnlncgcrn [mitochondrion] | several | - | SLC25A20 | -
Skin_LPCHOLt | Skin_lpchol_hs [extracellular space] ⇌ Skin_lpchol_hs [cytosol] | several | - | - | -
Skin_MAGt | Skin_mag_hs [extracellular space] ⇌ Skin_mag_hs [cytosol] | several | - | - | -
Skin_NADHtru | Skin_nadh [cytosol] → Skin_nadh [endoplasmic reticulum] | several | - | - | -
Skin_NADtru | Skin_nad [endoplasmic reticulum] → Skin_nad [cytosol] | several | - | - | -
Skin_O2St | Skin_o2s [cytosol] ⇌ Skin_o2s [extracellular space] | several | - | - | -
Skin_EX_o2s(e)_[bc] | Skin_o2s [extracellular space] → Superoxide anion [bc] | several | - | - | -
Skin_OCCOAtm | Skin_occoa [cytosol] → Skin_occoa [mitochondrion] | several | - | - | -
Skin_OCCOAtx | Skin_occoa [cytosol] ⇌ Skin_occoa [compartment x] | several | - | - | -
Skin_ORETNtn | Skin_oretn [cytosol] ⇌ Skin_oretn [nucleus] | several | - | - | -
Skin_ORETNtn2 | Skin_13_cis_oretn [cytosol] ⇌ Skin_13_cis_oretn [nucleus] | several | - | - | -
Skin_PAPStg | Skin_paps [cytosol] ⇌ Skin_paps [Golgi apparatus] | several | - | SLC35B2 | -
Skin_PAPtg | Skin_pap [Golgi apparatus] → Skin_pap [cytosol] | several | - | - | -
Skin_PCREATtmdiffir | Skin_pcreat [mitochondrion] → Skin_pcreat [cytosol] | several | - | - | -
Skin_PEt | Skin_pe_hs [extracellular space] ⇌ Skin_pe_hs [cytosol] | several | - | - | -
Skin_PE_HStm | Skin_pe_hs [cytosol] ⇌ Skin_pe_hs [mitochondrion] | several | - | - | -
Skin_PHEMEtm | Skin_pheme [mitochondrion] ⇌ Skin_pheme [cytosol] | several | - | - | -
Skin_PHEMEe | Skin_pheme [cytosol] → Skin_pheme [extracellular space] | several | - | SLC46A1 or FLVCR1 | -
Skin_PItg | Skin_pi [Golgi apparatus] → Skin_pi [cytosol] | several | - | - | -
Skin_PPPG9tm | Skin_pppg9 [cytosol] ⇌ Skin_pppg9 [mitochondrion] | several | - | - | -
Skin_PRISTANALtx | Skin_pristanal [compartment x] ⇌ Skin_pristanal [cytosol] | several | - | - | -
Skin_PRISTCOAtx | Skin_pristcoa [compartment x] ⇌ Skin_pristcoa [cytosol] | several | - | - | -
Skin_PRISTtx | Skin_prist [compartment x] ⇌ Skin_prist [cytosol] | several | - | - | -
Skin_PSt3 | Skin_ps_hs [extracellular space] ⇌ Skin_ps_hs [cytosol] | several | - | - | -
Skin_RTOTAL2t | Skin_Rtotal2 [extracellular space] ⇌ Skin_Rtotal2 [cytosol] | several | - | - | -
Skin_RTOTALt | Skin_Rtotal [extracellular space] ⇌ Skin_Rtotal [cytosol] | several | - | - | -
Skin_Rtotaltl | Skin_Rtotal [cytosol] ⇌ Skin_Rtotal [compartment l] | several | - | - | -
Skin_Rtotalter | Skin_Rtotal [cytosol] ⇌ Skin_Rtotal [endoplasmic reticulum] | several | - | - | -
Skin_SARCStp | Skin_sarcs [cytosol] → Skin_sarcs [compartment x] | several | - | - | -
Skin_Ser_Thrtg | Skin_Ser_Thr [Golgi apparatus] ⇌ Skin_Ser_Thr [compartment l] | several | - | - | -
Skin_SGALSIDEtg | Skin_sgalside_hs [cytosol] ⇌ Skin_sgalside_hs [Golgi apparatus] | several | - | - | -
Skin_SGALSIDEtl | Skin_sgalside_hs [cytosol] ⇌ Skin_sgalside_hs [compartment l] | several | - | - | -
Skin_SPHGNtr | Skin_sphgn [endoplasmic reticulum] ⇌ Skin_sphgn [cytosol] | several | - | - | -
Skin_SPHGNte | Skin_sphgn [extracellular space] ⇌ Skin_sphgn [cytosol] | several | - | - | -
Skin_SPHINGStl | Skin_sphings [cytosol] ⇌ Skin_sphings [compartment l] | several | - | - | -
Skin_THFtm | Skin_thf [cytosol] ⇌ Skin_thf [mitochondrion] | several | - | - | -
Skin_THYMt | Skin_thym [extracellular space] ⇌ Skin_thym [cytosol] | several | - | SLC29A2 | -
Skin_TMNDNCt | Skin_tmndnc [extracellular space] ⇌ Skin_tmndnc [cytosol] | several | - | - | -
Skin_UDPACGALtl | Skin_udpacgal [cytosol] ⇌ Skin_udpacgal [compartment l] | several | - | - | -
Skin_URAt | Skin_ura [extracellular space] ⇌ Skin_ura [cytosol] | several | - | SLC29A2 | -
Skin_UREAt5 | Skin_h2o [extracellular space] + Skin_urea [extracellular space] ⇌ Skin_h2o [cytosol] + Skin_urea [cytosol] | several | - | SLC5A1 | -
Skin_H2Oter | Skin_h2o [cytosol] ⇌ Skin_h2o [endoplasmic reticulum] | several | - | - | -
Skin_H2Otg | Skin_h2o [cytosol] ⇌ Skin_h2o [Golgi apparatus] | several | - | - | -
Skin_H2Otly | Skin_h2o [cytosol] ⇌ Skin_h2o [compartment l] | several | - | - | -
Skin_H2Otp | Skin_h2o [cytosol] ⇌ Skin_h2o [compartment x] | several | - | - | -
Skin_H2OGLYAQPt | Skin_h2o [extracellular space] + Skin_glyc [extracellular space] ⇌ Skin_h2o [cytosol] + Skin_glyc [cytosol] | several | - | AQP3 or AQP7 or AQP9 or AQP10 | -
Skin_GLYCTDle | Skin_glyc [extracellular space] ⇌ Skin_glyc [cytosol] | several | - | - | -
Skin_glyc_DIFF(c)_[swS] | Skin_glyc [cytosol] → Skin_glyc [swS] | several | - | - | -
Skin_EX_glyc(swS)_[sw] | Skin_glyc [swS] ⇌ glyc [sw] | several | - | - | -
Skin_H2Ot | Skin_h2o [extracellular space] ⇌ Skin_h2o [cytosol] | several | - | - | -
Skin_H2Ot[swS] | Skin_h2o [swS] ⇌ Skin_h2o [cytosol] | several | - | - | -
Skin_UREAtm | Skin_urea [cytosol] ⇌ Skin_urea [mitochondrion] | several | - | AQP9 | -
Skin_UREAt | Skin_urea [extracellular space] ⇌ Skin_urea [cytosol] | several | - | SLC5A1 | -
Skin_urea_DIFF(c)_[swS] | Skin_urea [cytosol] → Skin_urea [swS] | several | - | - | -
Skin_EX_urea(swS)_[sw] | Skin_urea [swS] ⇌ Urea CH4N2O [sw] | several | - | - | -
Skin_XOL27OHtm | Skin_xol27oh [endoplasmic reticulum] ⇌ Skin_xol27oh [mitochondrion] | several | - | - | -
Skin_XOL7AONEtr | Skin_xol7aone [cytosol] ⇌ Skin_xol7aone [endoplasmic reticulum] | several | - | - | -
Skin_XOLTRI24tc | Skin_xoltri24 [endoplasmic reticulum] ⇌ Skin_xoltri24 [cytosol] | several | - | - | -
Skin_XOLTRI24te | Skin_xoltri24 [cytosol] ⇌ Skin_xoltri24 [extracellular space] | several | - | - | -
Skin_XOLTRI27tc | Skin_xoltri27 [endoplasmic reticulum] ⇌ Skin_xoltri27 [cytosol] | several | - | - | -
Skin_XOLTRI27te | Skin_xoltri27 [cytosol] ⇌ Skin_xoltri27 [extracellular space] | several | - | - | -
Skin_XSERtg | Skin_xser [endoplasmic reticulum] → Skin_xser [Golgi apparatus] | several | - | - | -
Skin_XYLtly | Skin_xyl_D [compartment l] → Skin_xyl_D [cytosol] | several | - | - | -
Skin_XYLt | Skin_xyl_D [extracellular space] ⇌ Skin_xyl_D [cytosol] | several | - | - | -
Skin_r0801 | Skin_gtp [cytosol] + Skin_gdp [mitochondrion] ⇌ Skin_gdp [cytosol] + Skin_gtp [mitochondrion] | several | - | SLC25A6 | -
Skin_GDPtg | Skin_gdp [cytosol] ⇌ Skin_gdp [Golgi apparatus] | several | - | - | -
Skin_r0818 | Skin_dump [mitochondrion] → Skin_dump [cytosol] | several | - | - | -
Skin_r0840 | Skin_r5p [cytosol] ⇌ Skin_r5p [endoplasmic reticulum] | several | - | - | -
Skin_r0841 | Skin_ru5p_D [cytosol] ⇌ Skin_ru5p_D [endoplasmic reticulum] | several | - | - | -
Skin_r0871 | Skin_pydx5p [extracellular space] ⇌ Skin_pydx5p [cytosol] | several | - | - | -
Skin_r0907 | Skin_ptrc [mitochondrion] ⇌ Skin_ptrc [cytosol] | several | - | - | -
Skin_r0940 | Skin_HC00250 [cytosol] ⇌ Skin_HC00250 [extracellular space] | several | - | - | -
Skin_r0954 | Skin_mev_R [cytosol] ⇌ Skin_mev_R [compartment x] | several | - | SLC16A1 | -
Skin_r0968 | Skin_acmana [endoplasmic reticulum] → Skin_acmana [extracellular space] | several | - | - | -
Skin_r0990 | Skin_cholcoa [compartment x] ⇌ Skin_cholcoa [cytosol] | several | - | - | -
Skin_r1019 | Skin_dcholcoa [compartment x] ⇌ Skin_dcholcoa [cytosol] | several | - | - | -
Skin_r1051 | Skin_chsterol [compartment l] ⇌ Skin_chsterol [endoplasmic reticulum] | several | - | - | -
Skin_CHSTEROLtrc | Skin_chsterol [endoplasmic reticulum] ⇌ Skin_chsterol [cytosol] | several | - | - | -
Skin_r1117 | Skin_dtmp [cytosol] ⇌ Skin_dtmp [mitochondrion] | several | - | - | -
Skin_r1468 | Skin_hdcoa [cytosol] ⇌ Skin_hdcoa [mitochondrion] | several | - | - | -
Skin_r2525 | Skin_gln_L [extracellular space] ⇌ Skin_gln_L [cytosol] | several | - | SLC43A1 | -
Skin_gln_L_DIFF(c)_[swS] | Skin_gln_L [cytosol] → Skin_gln_L [swS] | several | - | - | -
Skin_EX_gln_L(swS)_[sw] | Skin_gln_L [swS] ⇌ gln_L [sw] | several | - | - | -
Skin_r2537 | Skin_lnlncgcoa [cytosol] ⇌ Skin_lnlncgcoa [endoplasmic reticulum] | several | - | - | -
Skin_ADPACtx | Skin_adpac [compartment x] ⇌ Skin_adpac [cytosol] | several | - | - | -
Skin_C10DCCACT | Skin_c10dc [compartment x] ⇌ Skin_c10dc [cytosol] | several | - | SLC25A20 | -
Skin_C12DCTD | Skin_dodecanac [compartment x] ⇌ Skin_dodecanac [cytosol] | several | - | - | -
Skin_C141ACBP | Skin_3tetd7ecoa [mitochondrion] ⇌ Skin_3tetd7ecoa [cytosol] | several | - | DBI | -
Skin_C141OHe | Skin_3tetd7ecoacrn [cytosol] → Skin_3tetd7ecoacrn [extracellular space] | several | - | - | -
Skin_C142ACBP | Skin_3ttetddcoa [mitochondrion] ⇌ Skin_3ttetddcoa [cytosol] | several | - | DBI | -
Skin_C142OHe | Skin_3ttetddcoacrn [cytosol] → Skin_3ttetddcoacrn [extracellular space] | several | - | - | -
Skin_C162ACBP | Skin_3thexddcoa [mitochondrion] ⇌ Skin_3thexddcoa [cytosol] | several | - | DBI | -
Skin_C162OHe | Skin_3thexddcoacrn [cytosol] → Skin_3thexddcoacrn [extracellular space] | several | - | - | -
Skin_C4tcx | Skin_c4crn [compartment x] ⇌ Skin_c4crn [cytosol] | several | - | SLC25A20 | -
Skin_C6DCCACT | Skin_c6dc [compartment x] ⇌ Skin_c6dc [cytosol] | several | - | SLC25A20 | -
Skin_DDECCRNe | Skin_ddeccrn [cytosol] → Skin_ddeccrn [extracellular space] | several | - | - | -
Skin_FAOXC12DCTc | Skin_c12dc [compartment x] ⇌ Skin_c12dc [cytosol] | several | - | SLC25A20 | -
Skin_HDECAACBP | Skin_3hexdcoa [mitochondrion] ⇌ Skin_3hexdcoa [cytosol] | several | - | DBI | -
Skin_HDECEACBP | Skin_3hdeccoa [mitochondrion] ⇌ Skin_3hdeccoa [cytosol] | several | - | DBI | -
Skin_HEDCECRNe | Skin_3hdececrn [cytosol] → Skin_3hdececrn [extracellular space] | several | - | - | -
Skin_HEXDCRNe | Skin_3hexdcrn [cytosol] → Skin_3hexdcrn [extracellular space] | several | - | - | -
Skin_HEXDIACtr | Skin_hexdiac [cytosol] ⇌ Skin_hexdiac [endoplasmic reticulum] | several | - | - | -
Skin_HEXDICOAACBPx | Skin_hexdicoa [endoplasmic reticulum] → Skin_hexdicoa [compartment x] | several | - | DBI | -
Skin_HOCDACBP | Skin_3hodcoa [mitochondrion] ⇌ Skin_3hodcoa [cytosol] | several | - | DBI | -
Skin_HOCTDEC2CRNe | Skin_3octdec2crn [cytosol] → Skin_3octdec2crn [extracellular space] | several | - | - | -
Skin_HOCTDECCRNe | Skin_3octdeccrn [cytosol] → Skin_3octdeccrn [extracellular space] | several | - | - | -
Skin_HTDCACBP | Skin_3htdcoa [mitochondrion] ⇌ Skin_3htdcoa [cytosol] | several | - | DBI | -
Skin_HTDCRNe | Skin_3tdcrn [cytosol] → Skin_3tdcrn [extracellular space] | several | - | - | -
Skin_OCD11CRNCACT | Skin_ocdececrn [cytosol] ⇌ Skin_ocdececrn [mitochondrion] | several | - | SLC25A20 | -
Skin_OCTDEC2ACBP | Skin_3ocddcoa [mitochondrion] ⇌ Skin_3ocddcoa [cytosol] | several | - | DBI | -
Skin_SEBACIDtx | Skin_sebacid [compartment x] ⇌ Skin_sebacid [cytosol] | several | - | - | -
Skin_sebacid_DIFF(c)_[swS] | Skin_sebacid [cytosol] → Skin_sebacid [swS] | several | - | - | -
Skin_EX_sebacid(swS)_[sw] | Skin_sebacid [swS] ⇌ sebacid [sw] | several | - | - | -
Skin_SUBEACtx | Skin_subeac [compartment x] ⇌ Skin_subeac [cytosol] | several | - | - | -
Skin_subeac_DIFF(c)_[swS] | Skin_subeac [cytosol] → Skin_subeac [swS] | several | - | - | -
Skin_EX_subeac(swS)_[sw] | Skin_subeac [swS] ⇌ subeac [sw] | several | - | - | -
Skin_SUBERCACT | Skin_c8dc [compartment x] ⇌ Skin_c8dc [cytosol] | several | - | SLC25A20 | -
Skin_Coqe | Skin_q10 [extracellular space] ⇌ Skin_q10 [cytosol] | several | - | - | -
Skin_DATPtm | Skin_datp [cytosol] → Skin_datp [mitochondrion] | several | - | - | -
Skin_DCTPtm | Skin_dctp [cytosol] → Skin_dctp [mitochondrion] | several | - | - | -
Skin_DGTPtm | Skin_dgtp [cytosol] → Skin_dgtp [mitochondrion] | several | - | - | -
Skin_DHAPtc | Skin_dhap [mitochondrion] → Skin_dhap [cytosol] | several | - | - | -
Skin_LACLt | Skin_lac_L [compartment x] → Skin_lac_L [cytosol] | several | - | - | -
Skin_5MTAte | Skin_5mta [extracellular space] ⇌ Skin_5mta [cytosol] | several | - | - | -
Skin_AICARte | Skin_aicar [extracellular space] ⇌ Skin_aicar [cytosol] | several | - | - | -
Skin_IDOURte | Skin_idour [extracellular space] ⇌ Skin_idour [cytosol] | several | - | - | -
Skin_GUDACtr2 | Skin_gudac [extracellular space] ⇌ Skin_gudac [cytosol] | several | - | - | -
Skin_CARNtr | Skin_carn [extracellular space] ⇌ Skin_carn [cytosol] | several | - | - | -
Skin_DCMPtr | Skin_dcmp [extracellular space] ⇌ Skin_dcmp [cytosol] | several | - | - | -
Skin_DCMPtm | Skin_dcmp [mitochondrion] ⇌ Skin_dcmp [cytosol] | several | - | - | -
Skin_G3PCtr | Skin_g3pc [extracellular space] ⇌ Skin_g3pc [cytosol] | several | - | - | -
Skin_GLCURtr | Skin_glcur [extracellular space] ⇌ Skin_glcur [cytosol] | several | - | - | -
Skin_XANtr | Skin_xan [extracellular space] ⇌ Skin_xan [cytosol] | several | - | - | -
Skin_XMPtr | Skin_xmp [extracellular space] ⇌ Skin_xmp [cytosol] | several | - | - | -
Skin_UDPGLCURtr | Skin_udpglcur [extracellular space] ⇌ Skin_udpglcur [cytosol] | several | - | - | -
Skin_HAS1 | Skin_uacgam [cytosol] + Skin_udpglcur [cytosol] → 2 Skin_h [cytosol] + 2 Skin_udp [cytosol] + Skin_ha_pre1 [extracellular space] | several | - | HAS3 or HAS1 or HAS3 or HAS2 | -
Skin_HAS2 | Skin_ha_pre1 [extracellular space] + Skin_uacgam [cytosol] + Skin_udpglcur [cytosol] → 2 Skin_h [cytosol] + 2 Skin_udp [cytosol] + Skin_ha [extracellular space] | several | - | HAS3 or HAS1 or HAS3 or HAS2 | -
Skin_UDPtl | Skin_udp [cytosol] ⇌ Skin_udp [compartment l] | several | - | - | -
Skin_UDPGLCAtg | Skin_udpglcur [Golgi apparatus] + Skin_ump [cytosol] ⇌ Skin_udpglcur [cytosol] + Skin_ump [Golgi apparatus] | several | - | - | -
Skin_r2519 | Skin_udpglcur [cytosol] ⇌ Skin_udpglcur [endoplasmic reticulum] | several | - | - | -
Skin_UDPGALtg | Skin_udpgal [cytosol] + Skin_ump [Golgi apparatus] ⇌ Skin_udpgal [Golgi apparatus] + Skin_ump [cytosol] | several | - | SLC35A2 | -
Skin_UGALNACtg | Skin_ump [Golgi apparatus] + Skin_udpacgal [cytosol] ⇌ Skin_udpacgal [Golgi apparatus] + Skin_ump [cytosol] | several | - | SLC35A2 | -
Skin_UGLCNACtg | Skin_uacgam [cytosol] + Skin_ump [Golgi apparatus] ⇌ Skin_uacgam [Golgi apparatus] + Skin_ump [cytosol] | several | - | SLC35D2 | -
Skin_UMPtr | Skin_ump [cytosol] ⇌ Skin_ump [endoplasmic reticulum] | several | - | - | -
Skin_r0845 | Skin_uacgam [cytosol] + Skin_ump [endoplasmic reticulum] → Skin_ump [cytosol] + Skin_uacgam [endoplasmic reticulum] | several | - | SLC35A3 | -
Skin_HMR_6385 | Skin_udpgal [cytosol] + Skin_ump [endoplasmic reticulum] → Skin_ump [cytosol] + Skin_udpgal [endoplasmic reticulum] | several | - | SLC35A2 | -
Skin_IMPtr | Skin_imp [extracellular space] ⇌ Skin_imp [cytosol] | several | - | - | -
Skin_GLYC3tr | Skin_glyc3p [extracellular space] ⇌ Skin_glyc3p [cytosol] | several | - | - | -
Skin_GLYC3Ptm | Skin_glyc3p [cytosol] → Skin_glyc3p [mitochondrion] | several | - | - | -
Skin_r2472 | Skin_pi [mitochondrion] + Skin_glyc3p [cytosol] → Skin_pi [cytosol] + Skin_glyc3p [mitochondrion] | several | - | SLC37A1 | -
Skin_OROT5Ptr | Skin_orot5p [extracellular space] ⇌ Skin_orot5p [cytosol] | several | - | - | -
Skin_4AABUTNt | Skin_4aabutn [extracellular space] ⇌ Skin_4aabutn [cytosol] | several | - | - | -
Skin_CE4843td | Skin_eidi1114ac [cytosol] ⇌ Skin_eidi1114ac [extracellular space] | several | - | - | -
Skin_ELAIDCRNtd | Skin_elaidcrn [cytosol] ⇌ Skin_elaidcrn [extracellular space] | several | - | - | -
Skin_FORGLUt | Skin_forglu [cytosol] ⇌ Skin_forglu [extracellular space] | several | - | - | -
Skin_HGENTISt | Skin_hgentis [cytosol] ⇌ Skin_hgentis [extracellular space] | several | - | - | -
Skin_HXCOAte | Skin_hxcoa [cytosol] ⇌ Skin_hxcoa [extracellular space] | several | - | - | -
Skin_LTHSTRLt | Skin_lthstrl [cytosol] ⇌ Skin_lthstrl [extracellular space] | several | - | - | -
Skin_MEV_Rt | Skin_mev_R [cytosol] ⇌ Skin_mev_R [extracellular space] | several | - | - | -
Skin_pac | Skin_pac [cytosol] ⇌ Skin_pac [extracellular space] | several | - | - | -
Skin_PSERtr | Skin_pser_L [cytosol] ⇌ Skin_pser_L [extracellular space] | several | - | - | -
Skin_EX_pser_L(e)_[bc] | Skin_pser_L [extracellular space] ⇌ pser_L [bc] | several | - | - | -
Kidney_EX_pser_L(e)_[bc] | pser_L [bc] → Kidney_pser_L [extracellular space] | several | - | - | -
Kidney_EX_pser_L(e)_[u] | Kidney_pser_L [extracellular space] → pser_L [compartment u] | several | - | - | -
Kidney_EX_pser_L(e)_[bcK] | Kidney_pser_L [extracellular space] → Kidney_pser_L [bcK] | several | - | - | -
Kidney_EX_pser_L[bcK]_[bc] | Kidney_pser_L [bcK] → pser_L [bc] | several | - | - | -
Adipocytes_EX_pser_L(e)_[bc] | Adipocytes_pser_L [extracellular space] ⇌ pser_L [bc] | several | - | - | -
Pthyroidgland_EX_pser_L(e)_[bc] | Pthyroidgland_pser_L [extracellular space] ⇌ pser_L [bc] | several | - | - | -
Stomach_EX_pser_L(e)_[bc] | Stomach_pser_L [extracellular space] ⇌ pser_L [bc] | several | - | - | -
Bcells_EX_pser_L(e)_[bc] | Bcells_pser_L [extracellular space] ⇌ pser_L [bc] | several | - | - | -
CD4Tcells_EX_pser_L(e)_[bc] | CD4Tcells_pser_L [extracellular space] ⇌ pser_L [bc] | several | - | - | -
BBB_PSER_L[CSF]upt | pser_L [bc] → pser_L [csf] | several | - | - | -
BBB_PSER_L[CSF]exp | pser_L [csf] → pser_L [bc] | several | - | - | -
Kidney_PSERtr | Kidney_pser_L [cytosol] ⇌ Kidney_pser_L [extracellular space] | several | - | - | -
Skin_TREt | Skin_tre [extracellular space] ⇌ Skin_tre [cytosol] | several | - | - | -
Skin_MALTTTRt | Skin_maltttr [extracellular space] ⇌ Skin_maltttr [cytosol] | several | - | - | -
Skin_1MNCAMt | Skin_1mncam [extracellular space] ⇌ Skin_1mncam [cytosol] | several | - | - | -
Skin_PROGLyt | Skin_progly [cytosol] ⇌ Skin_progly [extracellular space] | several | - | - | -
Skin_THBPTt | Skin_thbpt [cytosol] ⇌ Skin_thbpt [extracellular space] | several | - | - | -
Skin_HDCECRNtr | Skin_hdcecrn [extracellular space] ⇌ Skin_hdcecrn [cytosol] | several | - | - | -
Skin_LNELDCCRNtr | Skin_lneldccrn [extracellular space] ⇌ Skin_lneldccrn [cytosol] | several | - | - | -
Skin_LNELDCCRNt | Skin_lneldccrn [cytosol] ⇌ Skin_lneldccrn [mitochondrion] | several | - | SLC25A20 | -
Skin_PMTCRNtr | Skin_pmtcrn [extracellular space] ⇌ Skin_pmtcrn [cytosol] | several | - | - | -
Skin_HXAt1 | Skin_hxa [mitochondrion] ⇌ Skin_hxa [cytosol] | several | - | - | -
Skin_HXAt3 | Skin_hxa [cytosol] ⇌ Skin_hxa [extracellular space] | several | - | - | -
Skin_PA_HStm | Skin_pa_hs [cytosol] ⇌ Skin_pa_hs [mitochondrion] | several | - | - | -
Skin_CE2512te | Skin_doco13ac [cytosol] ⇌ Skin_doco13ac [extracellular space] | several | - | - | -
Skin_HCYSte | Skin_hcys_L [extracellular space] ⇌ Skin_hcys_L [cytosol] | several | - | - | -
Skin_ACNAMtr | Skin_acnam [cytosol] → Skin_acnam [extracellular space] | several | - | - | -
Skin_F1Ate | Skin_f1a [extracellular space] ⇌ Skin_f1a [compartment l] | several | - | - | -
Skin_PGP_hs_tm | Skin_pgp_hs [mitochondrion] ⇌ Skin_pgp_hs [cytosol] | several | - | - | -
Skin_LTHSTRLtr | Skin_lthstrl [cytosol] ⇌ Skin_lthstrl [endoplasmic reticulum] | several | - | - | -
Skin_CO2t | Skin_co2 [extracellular space] ⇌ Skin_co2 [cytosol] | several | - | - | -
Skin_CO2ter | Skin_co2 [cytosol] ⇌ Skin_co2 [endoplasmic reticulum] | several | - | - | -
Skin_CO2tp | Skin_co2 [cytosol] ⇌ Skin_co2 [compartment x] | several | - | - | -
Skin_CO2tm | Skin_co2 [cytosol] ⇌ Skin_co2 [mitochondrion] | several | - | - | -
Skin_PYDXNtr | Skin_pydxn [extracellular space] ⇌ Skin_pydxn [cytosol] | several | - | - | -
Skin_PYDAMtr | Skin_pydam [extracellular space] ⇌ Skin_pydam [cytosol] | several | - | - | -
Skin_3MOX4HOXMte | Skin_3mox4hoxm [cytosol] → Skin_3mox4hoxm [extracellular space] | several | - | - | -
Skin_3HIVActm | Skin_3hivac [mitochondrion] → Skin_3hivac [cytosol] | several | - | - | -
Skin_3HIVActe | Skin_3hivac [cytosol] → Skin_3hivac [extracellular space] | several | - | - | -
Skin_ETHMALACte | Skin_ethmalac [cytosol] → Skin_ethmalac [extracellular space] | several | - | - | -
Skin_SPHMYLN181201_hs_SECt | Skin_sphmyln181201_hs [cytosol] → Skin_sphmyln181201_hs [extracellular space] | several | - | - | -
Skin_MHISTAte | Skin_mhista [cytosol] ⇌ Skin_mhista [extracellular space] | several | - | SLC22A3 | -
Skin_AGRMtm | Skin_agm [mitochondrion] ⇌ Skin_agm [cytosol] | several | - | - | -
Skin_AGRMte | Skin_agm [cytosol] ⇌ Skin_agm [extracellular space] | several | - | SLC22A2 | -
Skin_SUCSALtm | Skin_sucsal [mitochondrion] ⇌ Skin_sucsal [cytosol] | several | - | - | -
Skin_SUCSALte | Skin_sucsal [cytosol] ⇌ Skin_sucsal [extracellular space] | several | - | - | -
Skin_PPBNGte | Skin_ppbng [cytosol] ⇌ Skin_ppbng [extracellular space] | several | - | - | -
Skin_AMETAMte | Skin_ametam [cytosol] ⇌ Skin_ametam [extracellular space] | several | - | - | -
Skin_GLCNte | Skin_glcn [cytosol] ⇌ Skin_glcn [extracellular space] | several | - | - | -
Skin_SPHGNSte | Skin_sphings [cytosol] ⇌ Skin_sphings [extracellular space] | several | - | - | -
Skin_FDPte | Skin_fdp [cytosol] ⇌ Skin_fdp [extracellular space] | several | - | - | -
Skin_CRMte | Skin_crm_hs [extracellular space] ⇌ Skin_crm_hs [cytosol] | several | - | - | -
Skin_GM1tl | Skin_gm1_hs [extracellular space] → Skin_gm1_hs [compartment l] | several | - | - | -
Skin_THCRMtl | Skin_thcrm_hs [cytosol] → Skin_thcrm_hs [compartment l] | several | - | - | -
Skin_DHCRMter | Skin_dhcrm_hs [cytosol] → Skin_dhcrm_hs [endoplasmic reticulum] | several | - | - | -
Skin_HMR_0167 | Skin_caproic [extracellular space] ⇌ Skin_caproic [cytosol] | several | - | SLC27A6 or FABP3 or SLC27A1 or CD36 or SLC27A3 or FABP2 or FABP1 or FABP7 or FABP5 or SLC27A4 or FABP6 or FABP4 or FABP12 or FABP9 | -
Skin_HMR_0770 | Skin_gluside_hs [cytosol] ⇌ Skin_gluside_hs [extracellular space] | several | - | GLTP | -
Skin_HMR_1331 | Skin_prostgd2 [cytosol] ⇌ Skin_prostgd2 [endoplasmic reticulum] | several | - | - | -
Skin_HMR_1630 | Skin_cholcoar [cytosol] ⇌ Skin_cholcoar [mitochondrion] | several | - | CYP8B1 | -
Skin_HMR_1701 | Skin_dhcholestancoa [cytosol] ⇌ Skin_dhcholestancoa [compartment x] | several | - | - | -
Skin_HMR_3867 | Skin_fald [cytosol] ⇌ Skin_fald [compartment x] | several | - | - | -
Skin_HMR_3953 | Skin_6pgc [cytosol] ⇌ Skin_6pgc [endoplasmic reticulum] | several | - | - | -
Skin_HMR_7198 | Skin_Ser_Gly_Ala_X_Gly [compartment l] ⇌ Skin_Ser_Gly_Ala_X_Gly [endoplasmic reticulum] | several | - | - | -
Skin_HMR_7949 | Skin_chsterols [cytosol] ⇌ Skin_chsterols [endoplasmic reticulum] | several | - | - | -
Skin_HMR_9627 | Skin_galgluside_hs [endoplasmic reticulum] ⇌ Skin_galgluside_hs [cytosol] | several | - | - | -
Skin_GALGLUSIDEtg | Skin_galgluside_hs [cytosol] ⇌ Skin_galgluside_hs [Golgi apparatus] | several | - | - | -
Skin_GALGLUSIDEtl | Skin_galgluside_hs [cytosol] ⇌ Skin_galgluside_hs [compartment l] | several | - | - | -
Skin_HMR_9634 | Skin_ethamp [endoplasmic reticulum] ⇌ Skin_ethamp [cytosol] | several | - | - | -
Skin_HMR_9680 | Skin_oaa [compartment x] ⇌ Skin_oaa [cytosol] | several | - | - | -
Skin_EX_gudac(e)_[bc] | Skin_gudac [extracellular space] ⇌ gudac [bc] | several | - | - | -
Kidney_EX_gudac(e)_[bc] | gudac [bc] → Kidney_gudac [extracellular space] | several | - | - | -
Kidney_EX_gudac(e)_[u] | Kidney_gudac [extracellular space] → gudac [compartment u] | several | - | - | -
Kidney_EX_gudac(e)_[bcK] | Kidney_gudac [extracellular space] → Kidney_gudac [bcK] | several | - | - | -
Kidney_EX_gudac[bcK]_[bc] | Kidney_gudac [bcK] → gudac [bc] | several | - | - | -

Subsystem: Transport